Path2Models BMID000000140637: Xylene degradation
Organism: Flavobacterium johnsoniae (strain ATCC 17061 / DSM 2064 / UW101)
4 reactions and 6 genes.
The model assigns no subsystems; reactions are grouped by the KEGG pathway of their KEGG reaction, so a group may be only a fragment of its pathway. Arrows are two-way because the pipeline did not curate directions.

- 2-Hydroxy-5-methyl-cis,cis-muconate ⇌ 5-methyl-2-oxo-3-hexene-1,6-dioate in the intracellular. 2-Hydroxy-5-methyl-cis,cis-muconate 2-Oxo-5-methyl-cis-muconate isomerase (EC 5.3.2.-), encoded by FJOH_RS20670.
- 2-Hydroxy-cis-hex-2,4-dienoate + H2O ⇌ 4-hydroxy-2-oxohexanoate in the intracellular. R05297 (EC 4.2.1.132, 4.2.1.80), no gene assigned.
- pyruvate + propanal ⇌ 4-hydroxy-2-oxohexanoate in the intracellular. R05298 (EC 4.1.3.-, 4.1.3.39), no gene assigned.
- H(+) + NADH(2-) + acetyl-CoA(4-) ⇌ CoA + acetaldehyde + NAD(+) in the intracellular. acetaldehyde:NAD+ oxidoreductase (CoA-acetylating) (EC 1.2.1.10), encoded by MetaCyc_GIXN_1250_MONOMER or MetaCyc_GIXN_3033_MONOMER or MetaCyc_GIXN_4309_MONOMER or MetaCyc_GIXN_4789_MONOMER or MetaCyc_GIXN_4948_MONOMER.